A KEGG organism pathway
Organism: Coxiella burnetii CbuG_Q212 (Prokaryotes > Bacteria > other Gammaproteobacteria > Coxiella)
Derived from the reference map by orthology, which does not show that the pathway is active here.

## Reaction sequence 1
1. Pyruvate + Thiamin diphosphate => 2-(alpha-Hydroxyethyl)thiamine diphosphate. Pyruvate + Thiamin diphosphate <=> 2-(alpha-Hydroxyethyl)thiamine diphosphate + CO2 (R00014, EC 1.2.4.1). Catalysed by pyruvate dehydrogenase E1 component: aceE (CbuG_1551).
2. 2-(alpha-Hydroxyethyl)thiamine diphosphate + Enzyme N6-(lipoyl)lysine <=> [Dihydrolipoyllysine-residue acetyltransferase] S-acetyldihydrolipoyllysine + Thiamin diphosphate (R03270, EC 1.2.4.1). Catalysed by pyruvate dehydrogenase E1 component: aceE.
3. [Dihydrolipoyllysine-residue acetyltransferase] S-acetyldihydrolipoyllysine => Acetyl-CoA + Enzyme N6-(dihydrolipoyl)lysine. Acetyl-CoA + Enzyme N6-(dihydrolipoyl)lysine <=> CoA + [Dihydrolipoyllysine-residue acetyltransferase] S-acetyldihydrolipoyllysine (R02569, EC 2.3.1.12). Catalysed by pyruvate dehydrogenase E2 component (dihydrolipoyllysine-residue acetyltransferase): aceF (CbuG_1550).
- Alternative to steps 1-3: Pyruvate => Acetyl-CoA. Pyruvate + CoA + NAD+ <=> Acetyl-CoA + CO2 + NADH + H+ (R00209, EC 1.2.1.104). Catalysed by pyruvate dehydrogenase E1 component: aceE; dihydrolipoyl dehydrogenase: lpdA (CbuG_1549); pyruvate dehydrogenase E2 component (dihydrolipoyllysine-residue acetyltransferase): aceF.
4. Enzyme N6-(dihydrolipoyl)lysine <=> Enzyme N6-(lipoyl)lysine. Enzyme N6-(dihydrolipoyl)lysine + NAD+ <=> Enzyme N6-(lipoyl)lysine + NADH + H+ (R07618, EC 1.8.1.4). Catalysed by dihydrolipoyl dehydrogenase: lpdA.

## Reaction sequence 2
1. Octanoyl-[acp] => [Lipoyl-carrier protein E2]-N6-octanoyl-L-lysine. Octanoyl-[acp] + Lipoyl-carrier protein E2 <=> [Lipoyl-carrier protein E2]-N6-octanoyl-L-lysine + Acyl-carrier protein (R12427, EC 2.3.1.181). Catalysed by lipoyl(octanoyl) transferase: lipB (CbuG_0746).
2. [Lipoyl-carrier protein E2]-N6-octanoyl-L-lysine => Enzyme N6-(dihydrolipoyl)lysine. [Lipoyl-carrier protein E2]-N6-octanoyl-L-lysine + [Fe-S] cluster scaffold protein carrying a [4Fe-4S]2+ cluster + 2 S-Adenosyl-L-methionine + 2 Reduced [2Fe-2S] ferredoxin + 8 H+ <=> Enzyme N6-(dihydrolipoyl)lysine + [Fe-S] cluster scaffold protein + 2 Hydrogen sulfide + 4 Fe2+ + 2 L-Methionine + 2 5'-Deoxyadenosine + 2 Oxidized [2Fe-2S] ferredoxin (R12423, EC 2.8.1.8). Catalysed by lipoyl synthase: lipA (CbuG_0745).
3. From the substrate of step 1: Octanoyl-[acp] => [Glycine cleavage system H]-N6-octanoyl-L-lysine. Octanoyl-[acp] + Glycine cleavage system H <=> [Glycine cleavage system H]-N6-octanoyl-L-lysine + Acyl-carrier protein (R12428, EC 2.3.1.181). Catalysed by lipoyl(octanoyl) transferase: lipB.
4. [Glycine cleavage system H]-N6-octanoyl-L-lysine => Dihydrolipoylprotein. [Glycine cleavage system H]-N6-octanoyl-L-lysine + [Fe-S] cluster scaffold protein carrying a [4Fe-4S]2+ cluster + 2 S-Adenosyl-L-methionine + 2 Reduced [2Fe-2S] ferredoxin + 8 H+ <=> Dihydrolipoylprotein + [Fe-S] cluster scaffold protein + 2 Hydrogen sulfide + 4 Fe2+ + 2 L-Methionine + 2 5'-Deoxyadenosine + 2 Oxidized [2Fe-2S] ferredoxin (R12424, EC 2.8.1.8). Catalysed by lipoyl synthase: lipA.

## Reaction sequence 3
1. Glycine + Lipoylprotein <=> [Protein]-S8-aminomethyldihydrolipoyllysine + CO2 (R03425, EC 1.4.4.2). Catalysed by glycine cleavage system P protein (glycine dehydrogenase) subunit 1: gvcPA (CbuG_0096); glycine cleavage system P protein (glycine dehydrogenase) subunit 2: gvcPB (CbuG_0095).
2. [Protein]-S8-aminomethyldihydrolipoyllysine + Tetrahydrofolate <=> Dihydrolipoylprotein + 5,10-Methylenetetrahydrofolate + Ammonia (R04125, EC 2.1.2.10). Catalysed by glycine cleavage system T protein (aminomethyltransferase): gvcT (CbuG_0098).
3. Dihydrolipoylprotein <=> Lipoylprotein. Dihydrolipoylprotein + NAD+ <=> Lipoylprotein + NADH + H+ (R03815, EC 1.8.1.4). Catalysed by dihydrolipoyl dehydrogenase: lpdA.
4. From the substrate of step 2: Glycine + Tetrahydrofolate => Ammonia + 5,10-Methylenetetrahydrofolate. Glycine + Tetrahydrofolate + NAD+ <=> 5,10-Methylenetetrahydrofolate + Ammonia + CO2 + NADH + H+ (R01221, EC 1.4.1.27). Catalysed by glycine cleavage system P protein (glycine dehydrogenase) subunit 1: gvcPA; glycine cleavage system P protein (glycine dehydrogenase) subunit 2: gvcPB; dihydrolipoyl dehydrogenase: lpdA; glycine cleavage system T protein (aminomethyltransferase): gvcT; glycine cleavage system H protein: gvcH (CbuG_0097).

## Further reactions
- Links Enzyme N6-(dihydrolipoyl)lysine + 2-Methylpropanoyl-CoA and [Dihydrolipoyllysine-residue (2-methylpropanoyl)transferase] S-(2-methylpropanoyl)dihydrolipoyllysine. 2-Methylpropanoyl-CoA + Enzyme N6-(dihydrolipoyl)lysine <=> CoA + [Dihydrolipoyllysine-residue (2-methylpropanoyl)transferase] S-(2-methylpropanoyl)dihydrolipoyllysine (R02662, EC 2.3.1.168). Catalysed by 2-oxoisovalerate dehydrogenase E2 component (dihydrolipoyl transacylase): pdhC (CbuG_1366).
- Links Enzyme N6-(dihydrolipoyl)lysine + (S)-2-Methylbutanoyl-CoA and [Dihydrolipoyllysine-residue (2-methylpropanoyl)transferase] S-(2-methylbutanoyl)dihydrolipoyllysine. (S)-2-Methylbutanoyl-CoA + Enzyme N6-(dihydrolipoyl)lysine <=> CoA + [Dihydrolipoyllysine-residue (2-methylpropanoyl)transferase] S-(2-methylbutanoyl)dihydrolipoyllysine (R03174, EC 2.3.1.168). Catalysed by 2-oxoisovalerate dehydrogenase E2 component (dihydrolipoyl transacylase): pdhC.
- Links Enzyme N6-(dihydrolipoyl)lysine + 3-Methylbutanoyl-CoA and [Dihydrolipoyllysine-residue (2-methylpropanoyl)transferase] S-(3-methylbutanoyl)dihydrolipoyllysine. 3-Methylbutanoyl-CoA + Enzyme N6-(dihydrolipoyl)lysine <=> CoA + [Dihydrolipoyllysine-residue (2-methylpropanoyl)transferase] S-(3-methylbutanoyl)dihydrolipoyllysine (R04097, EC 2.3.1.168). Catalysed by 2-oxoisovalerate dehydrogenase E2 component (dihydrolipoyl transacylase): pdhC.
- 2-Oxoglutarate + Thiamin diphosphate => 3-Carboxy-1-hydroxypropyl-ThPP. 2-Oxoglutarate + Thiamin diphosphate <=> 3-Carboxy-1-hydroxypropyl-ThPP + CO2 (R00621, EC 1.2.4.2). Catalysed by 2-oxoglutarate dehydrogenase E1 component: sucA (CbuG_0614).
- 3-Carboxy-1-hydroxypropyl-ThPP + Enzyme N6-(lipoyl)lysine <=> [Dihydrolipoyllysine-residue succinyltransferase] S-succinyldihydrolipoyllysine + Thiamin diphosphate (R03316, EC 1.2.4.2). Catalysed by 2-oxoglutarate dehydrogenase E1 component: sucA.
- Links Thiamin diphosphate + 3-Methyl-2-oxobutanoic acid and 2-Methyl-1-hydroxypropyl-ThPP. 3-Methyl-2-oxobutanoic acid + Thiamin diphosphate <=> 2-Methyl-1-hydroxypropyl-ThPP + CO2 (R07599, EC 1.2.4.4). Catalysed by 2-oxoisovalerate dehydrogenase E1 component subunit alpha: CbuG_1364; 2-oxoisovalerate dehydrogenase E1 component subunit beta: CbuG_1365.
- Links 2-Methyl-1-hydroxypropyl-ThPP + Enzyme N6-(lipoyl)lysine and Thiamin diphosphate + [Dihydrolipoyllysine-residue (2-methylpropanoyl)transferase] S-(2-methylpropanoyl)dihydrolipoyllysine. 2-Methyl-1-hydroxypropyl-ThPP + Enzyme N6-(lipoyl)lysine <=> [Dihydrolipoyllysine-residue (2-methylpropanoyl)transferase] S-(2-methylpropanoyl)dihydrolipoyllysine + Thiamin diphosphate (R07600, EC 1.2.4.4). Catalysed by 2-oxoisovalerate dehydrogenase E1 component subunit alpha: CbuG_1364; 2-oxoisovalerate dehydrogenase E1 component subunit beta: CbuG_1365.
- Links Thiamin diphosphate + 4-Methyl-2-oxopentanoate and 3-Methyl-1-hydroxybutyl-ThPP. 4-Methyl-2-oxopentanoate + Thiamin diphosphate <=> 3-Methyl-1-hydroxybutyl-ThPP + CO2 (R07601, EC 1.2.4.4). Catalysed by 2-oxoisovalerate dehydrogenase E1 component subunit alpha: CbuG_1364; 2-oxoisovalerate dehydrogenase E1 component subunit beta: CbuG_1365.
- Links 3-Methyl-1-hydroxybutyl-ThPP + Enzyme N6-(lipoyl)lysine and Thiamin diphosphate + [Dihydrolipoyllysine-residue (2-methylpropanoyl)transferase] S-(3-methylbutanoyl)dihydrolipoyllysine. 3-Methyl-1-hydroxybutyl-ThPP + Enzyme N6-(lipoyl)lysine <=> [Dihydrolipoyllysine-residue (2-methylpropanoyl)transferase] S-(3-methylbutanoyl)dihydrolipoyllysine + Thiamin diphosphate (R07602, EC 1.2.4.4). Catalysed by 2-oxoisovalerate dehydrogenase E1 component subunit alpha: CbuG_1364; 2-oxoisovalerate dehydrogenase E1 component subunit beta: CbuG_1365.
- Links Thiamin diphosphate + (S)-3-Methyl-2-oxopentanoic acid and 2-Methyl-1-hydroxybutyl-ThPP. (S)-3-Methyl-2-oxopentanoic acid + Thiamin diphosphate <=> 2-Methyl-1-hydroxybutyl-ThPP + CO2 (R07603, EC 1.2.4.4). Catalysed by 2-oxoisovalerate dehydrogenase E1 component subunit alpha: CbuG_1364; 2-oxoisovalerate dehydrogenase E1 component subunit beta: CbuG_1365.
- Links 2-Methyl-1-hydroxybutyl-ThPP + Enzyme N6-(lipoyl)lysine and Thiamin diphosphate + [Dihydrolipoyllysine-residue (2-methylpropanoyl)transferase] S-(2-methylbutanoyl)dihydrolipoyllysine. 2-Methyl-1-hydroxybutyl-ThPP + Enzyme N6-(lipoyl)lysine <=> [Dihydrolipoyllysine-residue (2-methylpropanoyl)transferase] S-(2-methylbutanoyl)dihydrolipoyllysine + Thiamin diphosphate (R07604, EC 1.2.4.4). Catalysed by 2-oxoisovalerate dehydrogenase E1 component subunit alpha: CbuG_1364; 2-oxoisovalerate dehydrogenase E1 component subunit beta: CbuG_1365.
- [Dihydrolipoyllysine-residue succinyltransferase] S-glutaryldihydrolipoyllysine => Enzyme N6-(dihydrolipoyl)lysine + Glutaryl-CoA. Glutaryl-CoA + Enzyme N6-(dihydrolipoyl)lysine <=> CoA + [Dihydrolipoyllysine-residue succinyltransferase] S-glutaryldihydrolipoyllysine (R02571, EC 2.3.1.61). Catalysed by 2-oxoglutarate dehydrogenase E2 component (dihydrolipoamide succinyltransferase): sucB (CbuG_0615).
- [Dihydrolipoyllysine-residue succinyltransferase] S-succinyldihydrolipoyllysine => Succinyl-CoA + Enzyme N6-(dihydrolipoyl)lysine. Succinyl-CoA + Enzyme N6-(dihydrolipoyl)lysine <=> CoA + [Dihydrolipoyllysine-residue succinyltransferase] S-succinyldihydrolipoyllysine (R02570, EC 2.3.1.61). Catalysed by 2-oxoglutarate dehydrogenase E2 component (dihydrolipoamide succinyltransferase): sucB.

The pathway described above: Lipoic acid metabolism - Coxiella burnetii CbuG_Q212
KEGG pathway cbg00785
Class: Metabolism > Metabolism of cofactors and vitamins

## Modules complete in this genome
- Glycine cleavage system (M00621)
- Pyruvate oxidation, pyruvate => acetyl-CoA (M00307)
- Lipoic acid biosynthesis, plants and bacteria, octanoyl-ACP => dihydrolipoyl-E2/H (M00881)
